A KEGG organism pathway
Organism: Pseudodesulfovibrio portus (Prokaryotes > Bacteria > Thermodesulfobacteriota > Pseudodesulfovibrio) (part 1 of 2)
Genes are placed on KEGG's reference pathway by orthology. The organism may not use every step.

[Reaction sequence 1]
1. Pyruvate <=> (S)-2-Acetolactate. (S)-2-Acetolactate + CO2 <=> 2 Pyruvate (R00226, EC 2.2.1.6). Catalysed by acetolactate synthase I/II/III large subunit: ilvB-2 (JCM14722_00720), ilvB-1 (JCM14722_01500); acetolactate synthase I/III small subunit: ilvH (JCM14722_00730), JCM14722_01510, ilvN-1 (JCM14722_17680).
2. (S)-2-Acetolactate <=> 3-Hydroxy-3-methyl-2-oxobutanoic acid (R05071, EC 1.1.1.86). Catalysed by ketol-acid reductoisomerase: ilvC (JCM14722_00740).
3. 3-Hydroxy-3-methyl-2-oxobutanoic acid <=> (R)-2,3-Dihydroxy-3-methylbutanoate. (R)-2,3-Dihydroxy-3-methylbutanoate + NADP+ <=> 3-Hydroxy-3-methyl-2-oxobutanoic acid + NADPH + H+ (R04440, EC 1.1.1.86). Catalysed by ketol-acid reductoisomerase: ilvC.
- Alternative to steps 2-3: (S)-2-Acetolactate => (R)-2,3-Dihydroxy-3-methylbutanoate. (R)-2,3-Dihydroxy-3-methylbutanoate + NADP+ <=> (S)-2-Acetolactate + NADPH + H+ (R04439, EC 1.1.1.86). Catalysed by ketol-acid reductoisomerase: ilvC.
4. (R)-2,3-Dihydroxy-3-methylbutanoate <=> 3-Methyl-2-oxobutanoic acid. (R)-2,3-Dihydroxy-3-methylbutanoate <=> 3-Methyl-2-oxobutanoic acid + H2O (R04441, EC 4.2.1.9). Catalysed by dihydroxy-acid dehydratase: ilvD (JCM14722_13400).
5. 3-Methyl-2-oxobutanoic acid <=> L-Valine. L-Valine + 2-Oxoglutarate <=> 3-Methyl-2-oxobutanoic acid + L-Glutamate (R01214, EC 2.6.1.42). Catalysed by branched-chain amino acid aminotransferase: ilvE (JCM14722_03320), JCM14722_04650.
6. New starting compound: 2-Oxobutanoate <=> (S)-2-Aceto-2-hydroxybutanoate. Pyruvate + 2-Oxobutanoate <=> (S)-2-Aceto-2-hydroxybutanoate + CO2 (R08648, EC 2.2.1.6). Catalysed by acetolactate synthase I/II/III large subunit: ilvB-2, ilvB-1; acetolactate synthase I/III small subunit: ilvH, JCM14722_01510, ilvN-1.
7. (S)-2-Aceto-2-hydroxybutanoate <=> (R)-3-Hydroxy-3-methyl-2-oxopentanoate (R05069, EC 1.1.1.86). Catalysed by ketol-acid reductoisomerase: ilvC.
8. (R)-3-Hydroxy-3-methyl-2-oxopentanoate <=> (R)-2,3-Dihydroxy-3-methylpentanoate. (R)-2,3-Dihydroxy-3-methylpentanoate + NADP+ <=> (R)-3-Hydroxy-3-methyl-2-oxopentanoate + NADPH + H+ (R05068, EC 1.1.1.86). Catalysed by ketol-acid reductoisomerase: ilvC.
9. (R)-2,3-Dihydroxy-3-methylpentanoate <=> (S)-3-Methyl-2-oxopentanoic acid. (R)-2,3-Dihydroxy-3-methylpentanoate <=> (S)-3-Methyl-2-oxopentanoic acid + H2O (R05070, EC 4.2.1.9). Catalysed by dihydroxy-acid dehydratase: ilvD.
10. (S)-3-Methyl-2-oxopentanoic acid <=> L-Isoleucine. L-Isoleucine + 2-Oxoglutarate <=> (S)-3-Methyl-2-oxopentanoic acid + L-Glutamate (R02199, EC 2.6.1.42). Catalysed by branched-chain amino acid aminotransferase: ilvE, JCM14722_04650.

[Reaction sequence 2]
1. L-Aspartate <=> 4-Phospho-L-aspartate. ATP + L-Aspartate <=> ADP + 4-Phospho-L-aspartate (R00480, EC 2.7.2.4). Catalysed by aspartate kinase: JCM14722_01020.
2. 4-Phospho-L-aspartate <=> L-Aspartate 4-semialdehyde. L-Aspartate 4-semialdehyde + Orthophosphate + NADP+ <=> 4-Phospho-L-aspartate + NADPH + H+ (R02291, EC 1.2.1.11). Catalysed by aspartate-semialdehyde dehydrogenase: asd (JCM14722_04660).
3. L-Aspartate 4-semialdehyde <=> (2S,4S)-4-Hydroxy-2,3,4,5-tetrahydrodipicolinate. L-Aspartate 4-semialdehyde + Pyruvate <=> (2S,4S)-4-Hydroxy-2,3,4,5-tetrahydrodipicolinate + H2O (R10147, EC 4.3.3.7). Catalysed by 4-hydroxy-tetrahydrodipicolinate synthase: dapA (JCM14722_02900).
4. (2S,4S)-4-Hydroxy-2,3,4,5-tetrahydrodipicolinate <=> 2,3,4,5-Tetrahydrodipicolinate. 2,3,4,5-Tetrahydrodipicolinate + NAD+ + H2O <=> (2S,4S)-4-Hydroxy-2,3,4,5-tetrahydrodipicolinate + NADH + H+ (R04198, EC 1.17.1.8). Catalysed by 4-hydroxy-tetrahydrodipicolinate reductase: dapB (JCM14722_00440). Alternatively: 2,3,4,5-Tetrahydrodipicolinate + NADP+ + H2O <=> (2S,4S)-4-Hydroxy-2,3,4,5-tetrahydrodipicolinate + NADPH + H+ (R04199, EC 1.17.1.8). Catalysed by 4-hydroxy-tetrahydrodipicolinate reductase: dapB.
5. 2,3,4,5-Tetrahydrodipicolinate <=> LL-2,6-Diaminoheptanedioate. LL-2,6-Diaminoheptanedioate + 2-Oxoglutarate <=> 2,3,4,5-Tetrahydrodipicolinate + L-Glutamate + H2O (R07613, EC 2.6.1.83). Catalysed by LL-diaminopimelate aminotransferase: dapL (JCM14722_02250).
6. LL-2,6-Diaminoheptanedioate <=> meso-2,6-Diaminoheptanedioate (R02735, EC 5.1.1.7). Catalysed by diaminopimelate epimerase: dapF (JCM14722_21270).
7. meso-2,6-Diaminoheptanedioate <=> L-Lysine. meso-2,6-Diaminoheptanedioate <=> L-Lysine + CO2 (R00451, EC 4.1.1.20). Catalysed by diaminopimelate decarboxylase: lysA-1 (JCM14722_02330).

[Reaction sequence 3]
1. Chorismate <=> Anthranilate. Chorismate + Ammonia <=> Anthranilate + Pyruvate + H2O (R00985, EC 4.1.3.27). Catalysed by anthranilate synthase component I: JCM14722_26330; anthranilate synthase component II: trpG (JCM14722_26320). Alternatively: Chorismate + L-Glutamine <=> Anthranilate + Pyruvate + L-Glutamate (R00986, EC 4.1.3.27). Catalysed by anthranilate synthase component I: JCM14722_26330; anthranilate synthase component II: trpG.
2. Anthranilate <=> N-(5-Phospho-D-ribosyl)anthranilate. N-(5-Phospho-D-ribosyl)anthranilate + Diphosphate <=> Anthranilate + 5-Phospho-alpha-D-ribose 1-diphosphate (R01073, EC 2.4.2.18). Catalysed by anthranilate phosphoribosyltransferase: trpD (JCM14722_26310).
3. N-(5-Phospho-D-ribosyl)anthranilate <=> 1-(2-Carboxyphenylamino)-1-deoxy-D-ribulose 5-phosphate (R03509, EC 5.3.1.24). Catalysed by phosphoribosylanthranilate isomerase: trpF (JCM14722_26290).
4. 1-(2-Carboxyphenylamino)-1-deoxy-D-ribulose 5-phosphate <=> Indoleglycerol phosphate. 1-(2-Carboxyphenylamino)-1-deoxy-D-ribulose 5-phosphate <=> Indoleglycerol phosphate + CO2 + H2O (R03508, EC 4.1.1.48). Catalysed by indole-3-glycerol phosphate synthase: trpC (JCM14722_26300).
5. Indoleglycerol phosphate <=> L-Tryptophan. L-Serine + Indoleglycerol phosphate <=> L-Tryptophan + D-Glyceraldehyde 3-phosphate + H2O (R02722, EC 4.2.1.20). Catalysed by tryptophan synthase alpha chain: trpA (JCM14722_26270); tryptophan synthase beta chain: trpB-2 (JCM14722_26280); tryptophan synthase beta chain: trpB2 (JCM14722_26920).

[Reaction sequence 4]
1. 3-Methyl-2-oxobutanoic acid + Acetyl-CoA <=> alpha-Isopropylmalate. alpha-Isopropylmalate + CoA <=> Acetyl-CoA + 3-Methyl-2-oxobutanoic acid + H2O (R01213, EC 2.3.3.13). Catalysed by 2-isopropylmalate synthase: JCM14722_01010, leuA (JCM14722_04780).
2. alpha-Isopropylmalate <=> (2R,3S)-3-Isopropylmalate. alpha-Isopropylmalate <=> 2-Isopropylmaleate + H2O (R03968, EC 4.2.1.33). Catalysed by 3-isopropylmalate/(R)-2-methylmalate dehydratase large subunit: leuC (JCM14722_04770); 3-isopropylmalate/(R)-2-methylmalate dehydratase small subunit: leuD (JCM14722_04760). Then: (2R,3S)-3-Isopropylmalate <=> 2-Isopropylmaleate + H2O (R04001, EC 4.2.1.33). Catalysed by 3-isopropylmalate/(R)-2-methylmalate dehydratase large subunit: leuC; 3-isopropylmalate/(R)-2-methylmalate dehydratase small subunit: leuD.
3. (2R,3S)-3-Isopropylmalate => 4-Methyl-2-oxopentanoate. (2R,3S)-3-Isopropylmalate + NAD+ <=> (2S)-2-Isopropyl-3-oxosuccinate + NADH + H+ (R04426, EC 1.1.1.85). Catalysed by 3-isopropylmalate dehydrogenase: leuB (JCM14722_04750). Then: 4-Methyl-2-oxopentanoate + CO2 <=> (2S)-2-Isopropyl-3-oxosuccinate (R01652). Non-enzymatic.

[Reaction sequence 5]
1. D-Glucose 1-phosphate <=> dTDP-glucose. dTTP + D-Glucose 1-phosphate <=> Diphosphate + dTDP-glucose (R02328, EC 2.7.7.24). Catalysed by glucose-1-phosphate thymidylyltransferase: rmlA (JCM14722_04980).
2. dTDP-glucose <=> dTDP-4-oxo-6-deoxy-D-glucose. dTDP-glucose <=> dTDP-4-oxo-6-deoxy-D-glucose + H2O (R06513, EC 4.2.1.46). Catalysed by dTDP-glucose 4,6-dehydratase: rfbB (JCM14722_04610).
3. dTDP-4-oxo-6-deoxy-D-glucose <=> dTDP-4-dehydro-beta-L-rhamnose (R06514, EC 5.1.3.13). Catalysed by dTDP-4-dehydrorhamnose 3,5-epimerase: rfbC (JCM14722_30890).
4. dTDP-4-dehydro-beta-L-rhamnose <=> dTDP-L-rhamnose. dTDP-L-rhamnose + NADP+ <=> dTDP-4-dehydro-beta-L-rhamnose + NADPH + H+ (R02777, EC 1.1.1.133). Catalysed by dTDP-4-dehydrorhamnose reductase: rfbD (JCM14722_04620).

[Reaction sequence 6]
1. Siroheme <=> 12,18-Didecarboxysiroheme. Siroheme <=> 12,18-Didecarboxysiroheme + 2 CO2 (R12000, EC 4.1.1.111). Catalysed by siroheme decarboxylase: JCM14722_14170, JCM14722_28860.
2. 12,18-Didecarboxysiroheme <=> Fe-coproporphyrin III (R12001). Catalysed by Fe-coproporphyrin III synthase: JCM14722_28890.
3. Fe-coproporphyrin III <=> Heme. Fe-coproporphyrin III + 2 S-Adenosyl-L-methionine <=> Heme + 2 CO2 + 2 5'-Deoxyadenosine + 2 L-Methionine (R12002, EC 1.3.98.6). Catalysed by AdoMet-dependent heme synthase: JCM14722_28870.

[Reaction sequence 7]
1. L-Serine <=> O-Acetyl-L-serine. L-Serine + Acetyl-CoA <=> O-Acetyl-L-serine + CoA (R00586, EC 2.3.1.30). Catalysed by serine O-acetyltransferase: cysE (JCM14722_01390).
2. O-Acetyl-L-serine + Hydrogen sulfide <=> L-Cysteine. O-Acetyl-L-serine + Hydrogen sulfide <=> L-Cysteine + Acetate (R00897, EC 2.5.1.47). Catalysed by cysteine synthase: cysK (JCM14722_01400).

[Reaction sequence 8 (genes listed for only part of it)]
1. GTP <=> 2,5-Diamino-6-(5-phospho-D-ribosylamino)pyrimidin-4(3H)-one. GTP + 4 H2O <=> Formate + 2,5-Diamino-6-(5-phospho-D-ribosylamino)pyrimidin-4(3H)-one + 2 Orthophosphate (R00425, EC 3.5.4.25). Catalysed by 3,4-dihydroxy 2-butanone 4-phosphate synthase / GTP cyclohydrolase II: ribAB (JCM14722_12820).
2. 2,5-Diamino-6-(5-phospho-D-ribosylamino)pyrimidin-4(3H)-one <=> 5-Amino-6-(5'-phosphoribosylamino)uracil. 2,5-Diamino-6-(5-phospho-D-ribosylamino)pyrimidin-4(3H)-one + H2O <=> 5-Amino-6-(5'-phosphoribosylamino)uracil + Ammonia (R03459, EC 3.5.4.26). Catalysed by diaminohydroxyphosphoribosylaminopyrimidine deaminase / 5-amino-6-(5-phosphoribosylamino)uracil reductase: ribD (JCM14722_12750).
3. 5-Amino-6-(5'-phosphoribosylamino)uracil <=> 5-Amino-6-(5'-phospho-D-ribitylamino)uracil. 5-Amino-6-(5'-phospho-D-ribitylamino)uracil + NADP+ <=> 5-Amino-6-(5'-phosphoribosylamino)uracil + NADPH + H+ (R03458, EC 1.1.1.193). Catalysed by diaminohydroxyphosphoribosylaminopyrimidine deaminase / 5-amino-6-(5-phosphoribosylamino)uracil reductase: ribD.
4. 5-Amino-6-(5'-phospho-D-ribitylamino)uracil <=> 5-Amino-6-(1-D-ribitylamino)uracil. Reaction R07280. No gene is listed for this step.
5. New starting compound: D-Ribulose 5-phosphate <=> L-3,4-Dihydroxybutan-2-one 4-phosphate. D-Ribulose 5-phosphate <=> L-3,4-Dihydroxybutan-2-one 4-phosphate + Formate (R07281, EC 4.1.99.12). Catalysed by 3,4-dihydroxy 2-butanone 4-phosphate synthase: ribB (JCM14722_13410); 3,4-dihydroxy 2-butanone 4-phosphate synthase / GTP cyclohydrolase II: ribAB.
6. 5-Amino-6-(1-D-ribitylamino)uracil + L-3,4-Dihydroxybutan-2-one 4-phosphate <=> 6,7-Dimethyl-8-(D-ribityl)lumazine. 5-Amino-6-(1-D-ribitylamino)uracil + L-3,4-Dihydroxybutan-2-one 4-phosphate <=> 6,7-Dimethyl-8-(D-ribityl)lumazine + 2 H2O + Orthophosphate (R04457, EC 2.5.1.78). Catalysed by 6,7-dimethyl-8-ribityllumazine synthase: ribH (JCM14722_12830).
7. 6,7-Dimethyl-8-(D-ribityl)lumazine <=> Riboflavin. 2 6,7-Dimethyl-8-(D-ribityl)lumazine <=> Riboflavin + 5-Amino-6-(1-D-ribitylamino)uracil (R00066, EC 2.5.1.9). Catalysed by riboflavin synthase: ribE (JCM14722_12790).
8. Riboflavin <=> FMN. ATP + Riboflavin <=> ADP + FMN (R00549, EC 2.7.1.26). Catalysed by riboflavin kinase / FMN adenylyltransferase: ribF (JCM14722_26050).
9. FMN <=> FAD. ATP + FMN <=> Diphosphate + FAD (R00161, EC 2.7.7.2). Catalysed by riboflavin kinase / FMN adenylyltransferase: ribF.

[Reaction sequence 9 (genes listed for only part of it)]
1. 5-Phospho-alpha-D-ribose 1-diphosphate <=> 1-(5-Phospho-D-ribosyl)-ATP. 1-(5-Phospho-D-ribosyl)-ATP + Diphosphate <=> ATP + 5-Phospho-alpha-D-ribose 1-diphosphate (R01071, EC 2.4.2.17). Catalysed by ATP phosphoribosyltransferase: hisG (JCM14722_19750).
2. 1-(5-Phospho-D-ribosyl)-ATP <=> Phosphoribosyl-AMP. Reaction R04035. No gene is listed for this step.
3. Phosphoribosyl-AMP <=> 5-(5-Phospho-D-ribosylaminoformimino)-1-(5-phosphoribosyl)-imidazole-4-carboxamide. Phosphoribosyl-AMP + H2O <=> 5-(5-Phospho-D-ribosylaminoformimino)-1-(5-phosphoribosyl)-imidazole-4-carboxamide (R04037, EC 3.5.4.19). Catalysed by phosphoribosyl-AMP cyclohydrolase: hisI (JCM14722_19740).
4. 5-(5-Phospho-D-ribosylaminoformimino)-1-(5-phosphoribosyl)-imidazole-4-carboxamide <=> N-(5'-Phospho-D-1'-ribulosylformimino)-5-amino-1-(5''-phospho-D-ribosyl)-4-imidazolecarboxamide (R04640, EC 5.3.1.16). Catalysed by phosphoribosylformimino-5-aminoimidazole carboxamide ribotide isomerase: hisA (JCM14722_27560).
5. N-(5'-Phospho-D-1'-ribulosylformimino)-5-amino-1-(5''-phospho-D-ribosyl)-4-imidazolecarboxamide <=> D-erythro-1-(Imidazol-4-yl)glycerol 3-phosphate. N-(5'-Phospho-D-1'-ribulosylformimino)-5-amino-1-(5''-phospho-D-ribosyl)-4-imidazolecarboxamide + L-Glutamine <=> D-erythro-1-(Imidazol-4-yl)glycerol 3-phosphate + 1-(5'-Phosphoribosyl)-5-amino-4-imidazolecarboxamide + L-Glutamate (R04558, EC 4.3.2.10). Catalysed by imidazole glycerol-phosphate synthase subunit HisF: hisF (JCM14722_03980); imidazole glycerol-phosphate synthase subunit HisH: hisH (JCM14722_03970).
6. D-erythro-1-(Imidazol-4-yl)glycerol 3-phosphate <=> 3-(Imidazol-4-yl)-2-oxopropyl phosphate. D-erythro-1-(Imidazol-4-yl)glycerol 3-phosphate <=> 3-(Imidazol-4-yl)-2-oxopropyl phosphate + H2O (R03457, EC 4.2.1.19). Catalysed by imidazoleglycerol-phosphate dehydratase: hisB (JCM14722_27540).
7. 3-(Imidazol-4-yl)-2-oxopropyl phosphate <=> L-Histidinol phosphate. L-Histidinol phosphate + 2-Oxoglutarate <=> 3-(Imidazol-4-yl)-2-oxopropyl phosphate + L-Glutamate (R03243, EC 2.6.1.9). Catalysed by histidinol-phosphate aminotransferase: hisC (JCM14722_15560).
8. L-Histidinol phosphate <=> L-Histidinol. Reaction R03013. No gene is listed for this step.
9. L-Histidinol <=> L-Histidinal. L-Histidinol + NAD+ <=> L-Histidinal + NADH + H+ (R03012, EC 1.1.1.23). Catalysed by histidinol dehydrogenase: hisD (JCM14722_06760).
10. L-Histidinal <=> L-Histidine. L-Histidinal + H2O + NAD+ <=> L-Histidine + NADH + H+ (R01163, EC 1.1.1.23). Catalysed by histidinol dehydrogenase: hisD.

[Reaction sequence 10 (genes listed for only part of it)]
1. D-Glyceraldehyde 3-phosphate + Pyruvate <=> 1-Deoxy-D-xylulose 5-phosphate. Pyruvate + D-Glyceraldehyde 3-phosphate <=> 1-Deoxy-D-xylulose 5-phosphate + CO2 (R05636, EC 2.2.1.7). Catalysed by 1-deoxy-D-xylulose-5-phosphate synthase: dxs (JCM14722_24850).
2. 1-Deoxy-D-xylulose 5-phosphate <=> 2-C-Methyl-D-erythritol 4-phosphate. 2-C-Methyl-D-erythritol 4-phosphate + NADP+ <=> 1-Deoxy-D-xylulose 5-phosphate + NADPH + H+ (R05688, EC 1.1.1.267). Catalysed by 1-deoxy-D-xylulose-5-phosphate reductoisomerase: dxr (JCM14722_29070).
3. 2-C-Methyl-D-erythritol 4-phosphate <=> 4-(Cytidine 5'-diphospho)-2-C-methyl-D-erythritol. 2-C-Methyl-D-erythritol 4-phosphate + CTP <=> 4-(Cytidine 5'-diphospho)-2-C-methyl-D-erythritol + Diphosphate (R05633, EC 2.7.7.60). Catalysed by 2-C-methyl-D-erythritol 4-phosphate cytidylyltransferase / 2-C-methyl-D-erythritol 2,4-cyclodiphosphate synthase: ispDF (JCM14722_21800).
4. 4-(Cytidine 5'-diphospho)-2-C-methyl-D-erythritol <=> 2-Phospho-4-(cytidine 5'-diphospho)-2-C-methyl-D-erythritol. Reaction R05634. No gene is listed for this step.
5. 2-Phospho-4-(cytidine 5'-diphospho)-2-C-methyl-D-erythritol <=> 2-C-Methyl-D-erythritol 2,4-cyclodiphosphate. 2-Phospho-4-(cytidine 5'-diphospho)-2-C-methyl-D-erythritol <=> 2-C-Methyl-D-erythritol 2,4-cyclodiphosphate + CMP (R05637, EC 4.6.1.12). Catalysed by 2-C-methyl-D-erythritol 4-phosphate cytidylyltransferase / 2-C-methyl-D-erythritol 2,4-cyclodiphosphate synthase: ispDF.
6. 2-C-Methyl-D-erythritol 2,4-cyclodiphosphate <=> 1-Hydroxy-2-methyl-2-butenyl 4-diphosphate. 2-C-Methyl-D-erythritol 2,4-cyclodiphosphate + 2 Reduced ferredoxin <=> 1-Hydroxy-2-methyl-2-butenyl 4-diphosphate + H2O + 2 Oxidized ferredoxin (R08689, EC 1.17.7.1). Catalysed by (E)-4-hydroxy-3-methylbut-2-enyl-diphosphate synthase: ispG (JCM14722_24770). Alternatively: 1-Hydroxy-2-methyl-2-butenyl 4-diphosphate + H2O + Oxidized flavodoxin <=> 2-C-Methyl-D-erythritol 2,4-cyclodiphosphate + Reduced flavodoxin (R10859, EC 1.17.7.3). Catalysed by (E)-4-hydroxy-3-methylbut-2-enyl-diphosphate synthase: ispG.
7. 1-Hydroxy-2-methyl-2-butenyl 4-diphosphate <=> Isopentenyl diphosphate. 1-Hydroxy-2-methyl-2-butenyl 4-diphosphate + 2 Reduced ferredoxin + 2 H+ <=> Isopentenyl diphosphate + 2 Oxidized ferredoxin + H2O (R05884, EC 1.17.7.4). Catalysed by 4-hydroxy-3-methylbut-2-en-1-yl diphosphate reductase: ispH (JCM14722_24960).
8. Isopentenyl diphosphate <=> Dimethylallyl diphosphate. Reaction R01123. No gene is listed for this step.

[Reaction sequence 11 (genes listed for only part of it)]
1. L-Glutamyl-tRNA(Glu) <=> (S)-4-Amino-5-oxopentanoate. L-Glutamyl-tRNA(Glu) + NADPH + H+ <=> (S)-4-Amino-5-oxopentanoate + tRNA(Glu) + NADP+ (R04109, EC 1.2.1.70). Catalysed by glutamyl-tRNA reductase: hemA (JCM14722_02400).
2. (S)-4-Amino-5-oxopentanoate <=> 5-Aminolevulinate. 5-Aminolevulinate <=> (S)-4-Amino-5-oxopentanoate (R02272, EC 5.4.3.8). Catalysed by glutamate-1-semialdehyde 2,1-aminomutase: hemL (JCM14722_14160).
3. 5-Aminolevulinate <=> Porphobilinogen. 2 5-Aminolevulinate <=> Porphobilinogen + 2 H2O (R00036, EC 4.2.1.24). Catalysed by porphobilinogen synthase: hemB (JCM14722_28880).
4. Porphobilinogen <=> Hydroxymethylbilane. 4 Porphobilinogen + H2O <=> Hydroxymethylbilane + 4 Ammonia (R00084, EC 2.5.1.61). Catalysed by hydroxymethylbilane synthase: hemC (JCM14722_13000).
5. Hydroxymethylbilane <=> Uroporphyrinogen III. Hydroxymethylbilane <=> Uroporphyrinogen III + H2O (R03165, EC 4.2.1.75). Catalysed by uroporphyrinogen III methyltransferase / synthase: JCM14722_14380.
6. Uroporphyrinogen III <=> Precorrin 2. 2 S-Adenosyl-L-methionine + Uroporphyrinogen III <=> 2 S-Adenosyl-L-homocysteine + Precorrin 2 (R03194, EC 2.1.1.107). Catalysed by uroporphyrinogen III methyltransferase / synthase: JCM14722_14380.
7. Precorrin 2 <=> Sirohydrochlorin. Precorrin 2 + NAD+ <=> Sirohydrochlorin + NADH + H+ (R03947, EC 1.3.1.76). Catalysed by precorrin-2 dehydrogenase: JCM14722_02380.
8. Sirohydrochlorin <=> Siroheme. Reaction R02864. No gene is listed for this step.

[Reaction sequence 12 (genes listed for only part of it)]
1. L-Aspartate <=> 4-Phospho-L-aspartate. Reaction R00480 (JCM14722_01020), as in step 1 of reaction sequence 2.
2. 4-Phospho-L-aspartate <=> L-Aspartate 4-semialdehyde. Reaction R02291 (asd), as in step 2 of reaction sequence 2.
3. L-Aspartate 4-semialdehyde <=> L-Homoserine. L-Homoserine + NAD+ <=> L-Aspartate 4-semialdehyde + NADH + H+ (R01773, EC 1.1.1.3). Catalysed by homoserine dehydrogenase: hom (JCM14722_03340). Alternatively: L-Homoserine + NADP+ <=> L-Aspartate 4-semialdehyde + NADPH + H+ (R01775, EC 1.1.1.3). Catalysed by homoserine dehydrogenase: hom.
4. L-Homoserine <=> O-Phospho-L-homoserine. Reaction R01771. No gene is listed for this step.
5. O-Phospho-L-homoserine <=> L-Threonine. O-Phospho-L-homoserine + H2O <=> L-Threonine + Orthophosphate (R01466, EC 4.2.3.1). Catalysed by threonine synthase: thrC (JCM14722_06850).

[Reaction sequence 13 (genes listed for only part of it)]
1. Ammonia <=> L-Glutamine. ATP + L-Glutamate + Ammonia <=> ADP + Orthophosphate + L-Glutamine (R00253, EC 6.3.1.2). Catalysed by glutamine synthetase: glnA (JCM14722_18690), glnN (JCM14722_24060).
2. L-Glutamine <=> Carbamoyl phosphate. 2 ATP + L-Glutamine + HCO3- + H2O <=> 2 ADP + Orthophosphate + L-Glutamate + Carbamoyl phosphate (R00575, EC 6.3.5.5). Catalysed by carbamoyl-phosphate synthase large subunit: carB (JCM14722_07060); carbamoyl-phosphate synthase small subunit: carA (JCM14722_28110).
3. Carbamoyl phosphate <=> L-Citrulline. Carbamoyl phosphate + L-Ornithine <=> Orthophosphate + L-Citrulline (R01398, EC 2.1.3.3). Catalysed by ornithine carbamoyltransferase: argF (JCM14722_06560).
4. L-Citrulline <=> N-(L-Arginino)succinate. ATP + L-Citrulline + L-Aspartate <=> AMP + Diphosphate + N-(L-Arginino)succinate (R01954, EC 6.3.4.5). Catalysed by argininosuccinate synthase: argG (JCM14722_06550).
5. N-(L-Arginino)succinate <=> L-Arginine. N-(L-Arginino)succinate <=> Fumarate + L-Arginine (R01086, EC 4.3.2.1). Catalysed by argininosuccinate lyase: argH (JCM14722_06540).
6. L-Arginine <=> CO2 + Ammonia. Reaction R13308. No gene is listed for this step.

[Reaction sequence 14 (genes listed for only part of it)]
1. Phosphoenolpyruvate + D-Erythrose 4-phosphate <=> 2-Dehydro-3-deoxy-D-arabino-heptonate 7-phosphate. Reaction R01826. No gene is listed for this step.
2. 2-Dehydro-3-deoxy-D-arabino-heptonate 7-phosphate <=> 3-Dehydroquinate. Reaction R03083. No gene is listed for this step.
3. 3-Dehydroquinate <=> 3-Dehydroshikimate. 3-Dehydroquinate <=> 3-Dehydroshikimate + H2O (R03084, EC 4.2.1.10). Catalysed by 3-dehydroquinate dehydratase II: aroQ (JCM14722_01820).
4. 3-Dehydroshikimate <=> Shikimate. Reaction R02413. No gene is listed for this step.
5. Shikimate <=> Shikimate 3-phosphate. ATP + Shikimate <=> ADP + Shikimate 3-phosphate (R02412, EC 2.7.1.71). Catalysed by shikimate kinase: aroK (JCM14722_05930), aroK-2 (JCM14722_13100).
6. Shikimate 3-phosphate <=> 5-O-(1-Carboxyvinyl)-3-phosphoshikimate. Phosphoenolpyruvate + Shikimate 3-phosphate <=> Orthophosphate + 5-O-(1-Carboxyvinyl)-3-phosphoshikimate (R03460, EC 2.5.1.19). Catalysed by 3-phosphoshikimate 1-carboxyvinyltransferase: aroA (JCM14722_26350).
7. 5-O-(1-Carboxyvinyl)-3-phosphoshikimate <=> Chorismate. 5-O-(1-Carboxyvinyl)-3-phosphoshikimate <=> Chorismate + Orthophosphate (R01714, EC 4.2.3.5). Catalysed by chorismate synthase: aroC (JCM14722_05900).

[Reaction sequence 15 (genes listed for only part of it)]
1. Acetyl-CoA + Oxaloacetate <=> Citrate. Citrate + CoA <=> Acetyl-CoA + H2O + Oxaloacetate (R00351, EC 2.3.3.1). Catalysed by citrate synthase: gltA_1 (JCM14722_08920).
2. Citrate <=> cis-Aconitate. Citrate <=> cis-Aconitate + H2O (R01325, EC 4.2.1.3). Catalysed by aconitate hydratase: JCM14722_15860.
3. cis-Aconitate <=> Isocitrate. Isocitrate <=> cis-Aconitate + H2O (R01900, EC 4.2.1.3). Catalysed by aconitate hydratase: JCM14722_15860.
4. Isocitrate <=> Glyoxylate. Reaction R00479. No gene is listed for this step.
5. Acetyl-CoA + Glyoxylate <=> (S)-Malate. (S)-Malate + CoA <=> Acetyl-CoA + H2O + Glyoxylate (R00472, EC 2.3.3.9). Catalysed by malate synthase: glcB (JCM14722_31230).
6. (S)-Malate <=> Oxaloacetate. Reaction R00342. No gene is listed for this step.

[Reaction sequence 16 (genes listed for only part of it)]
1. L-Valine <=> 3-Methyl-2-oxobutanoic acid. Reaction R01214 (ilvE, JCM14722_04650), as in step 5 of reaction sequence 1.
2. 3-Methyl-2-oxobutanoic acid <=> 2-Dehydropantoate. 5,10-Methylenetetrahydrofolate + 3-Methyl-2-oxobutanoic acid + H2O <=> Tetrahydrofolate + 2-Dehydropantoate (R01226, EC 2.1.2.11). Catalysed by 3-methyl-2-oxobutanoate hydroxymethyltransferase: panB (JCM14722_14450).
3. 2-Dehydropantoate <=> (R)-Pantoate. Reaction R02472. No gene is listed for this step.
4. New starting compound: L-Aspartate <=> beta-Alanine. L-Aspartate <=> beta-Alanine + CO2 (R00489, EC 4.1.1.11). Catalysed by aspartate 1-decarboxylase: panD (JCM14722_26460).
5. (R)-Pantoate + beta-Alanine <=> Pantothenate. ATP + (R)-Pantoate + beta-Alanine <=> AMP + Diphosphate + Pantothenate (R02473, EC 6.3.2.1). Catalysed by pantoate--beta-alanine ligase: panC (JCM14722_26470).

[Reaction sequence 17]
1. Dimethylallyl diphosphate + Isopentenyl diphosphate <=> Geranyl diphosphate. Dimethylallyl diphosphate + Isopentenyl diphosphate <=> Diphosphate + Geranyl diphosphate (R01658, EC 2.5.1.1). Catalysed by geranylgeranyl diphosphate synthase, type II: JCM14722_24840.
2. Geranyl diphosphate + Isopentenyl diphosphate <=> trans,trans-Farnesyl diphosphate. Geranyl diphosphate + Isopentenyl diphosphate <=> Diphosphate + trans,trans-Farnesyl diphosphate (R02003, EC 2.5.1.10). Catalysed by geranylgeranyl diphosphate synthase, type II: JCM14722_24840.
3. trans,trans-Farnesyl diphosphate + Isopentenyl diphosphate <=> Geranylgeranyl diphosphate. trans,trans-Farnesyl diphosphate + Isopentenyl diphosphate <=> Diphosphate + Geranylgeranyl diphosphate (R02061, EC 2.5.1.29). Catalysed by geranylgeranyl diphosphate synthase, type II: JCM14722_24840.

[Further reactions]
- trans-Anhydromevalonate 5-phosphate <=> Isopentenyl phosphate. trans-Anhydromevalonate 5-phosphate <=> Isopentenyl phosphate + CO2 (R12895, EC 4.1.1.126). Catalysed by flavin prenyltransferase: ubiX (JCM14722_06720).
- L-Glutamate <=> L-Glutamyl-tRNA(Glu). tRNA(Glu) + L-Glutamate + ATP <=> L-Glutamyl-tRNA(Glu) + Diphosphate + AMP (R05578, EC 6.1.1.17). Catalysed by glutamyl-tRNA synthetase: gltX (JCM14722_12630).
- Glycolate + Oxygen <=> Glyoxylate + Hydrogen peroxide (R00475, EC 1.1.3.15). Catalysed by glycolate dehydrogenase FAD-linked subunit: glcD (JCM14722_07470), JCM14722_13830; glycolate dehydrogenase iron-sulfur subunit: JCM14722_07480.
- Glyoxylate + L-Glutamate <=> 2-Oxoglutarate + Glycine. Glycine + 2-Oxoglutarate <=> Glyoxylate + L-Glutamate (R00372, EC 2.6.1.-). Catalysed by 2-aminoadipate transaminase: JCM14722_05800.
- Glycine <=> L-Serine. 5,10-Methylenetetrahydrofolate + Glycine + H2O <=> Tetrahydrofolate + L-Serine (R00945, EC 2.1.2.1). Catalysed by glycine hydroxymethyltransferase: glyA (JCM14722_12530).
- Hydroxypyruvate <=> D-Glycerate. D-Glycerate + NAD+ <=> Hydroxypyruvate + NADH + H+ (R01388, EC 1.1.1.26). Catalysed by glyoxylate reductase: JCM14722_30630.
- Glycine <=> Ammonia. Glycine + Tetrahydrofolate + NAD+ <=> 5,10-Methylenetetrahydrofolate + Ammonia + CO2 + NADH + H+ (R01221, EC 1.4.1.27). Catalysed by glycine cleavage system P protein (glycine dehydrogenase) subunit 1: gcvPA (JCM14722_29290); glycine cleavage system P protein (glycine dehydrogenase) subunit 2: gcvPB (JCM14722_29280); dihydrolipoyl dehydrogenase: lpdA (JCM14722_29270); glycine cleavage system T protein (aminomethyltransferase): gcvT (JCM14722_01890); glycine cleavage system H protein: gcvH (JCM14722_29300).
- Demethylmenaquinol <=> Menaquinol. Demethylmenaquinol + S-Adenosyl-L-methionine <=> Menaquinol + S-Adenosyl-L-homocysteine (R09736, EC 2.1.1.163). Catalysed by demethylmenaquinone methyltransferase / 2-methoxy-6-polyprenyl-1,4-benzoquinol methylase: ubiE (JCM14722_13730).
- 4-Hydroxybenzoate + all-trans-Polyprenyl diphosphate <=> 4-Hydroxy-3-polyprenylbenzoate. all-trans-Polyprenyl diphosphate + 4-Hydroxybenzoate <=> 4-Hydroxy-3-polyprenylbenzoate + Diphosphate (R05000, EC 2.5.1.39). Catalysed by 4-hydroxybenzoate polyprenyltransferase: JCM14722_19360.
- 4-Hydroxy-3-polyprenylbenzoate <=> 2-Polyprenylphenol. 2-Polyprenylphenol + CO2 <=> 4-Hydroxy-3-polyprenylbenzoate (R04985, EC 4.1.1.98). Catalysed by 4-hydroxy-3-polyprenylbenzoate decarboxylase: JCM14722_06700; flavin prenyltransferase: ubiX.
- 2-Methoxy-6-all-trans-polyprenyl-1,4-benzoquinol <=> 5-Methoxy-2-methyl-3-(all-trans-polyprenyl)benzene-1,4-diol. S-Adenosyl-L-methionine + 2-Methoxy-6-all-trans-polyprenyl-1,4-benzoquinol <=> S-Adenosyl-L-homocysteine + 5-Methoxy-2-methyl-3-(all-trans-polyprenyl)benzene-1,4-diol (R09737, EC 2.1.1.201). Catalysed by demethylmenaquinone methyltransferase / 2-methoxy-6-polyprenyl-1,4-benzoquinol methylase: ubiE.
- D-Fructose 6-phosphate <=> D-Mannose 6-phosphate. D-Mannose 6-phosphate <=> D-Fructose 6-phosphate (R00772, EC 5.3.1.8). Catalysed by mannose-1-phosphate guanylyltransferase / mannose-6-phosphate isomerase: JCM14722_30900.
- D-Mannose 6-phosphate <=> D-Mannose 1-phosphate (R01818, EC 5.4.2.8). Catalysed by phosphomannomutase / phosphoglucomutase: JCM14722_30230.
- D-Mannose 1-phosphate <=> GDP-mannose. GTP + D-Mannose 1-phosphate <=> Diphosphate + GDP-mannose (R00885, EC 2.7.7.13). Catalysed by mannose-1-phosphate guanylyltransferase / mannose-6-phosphate isomerase: JCM14722_30900.
- Anthraniloyl-CoA <=> 2-Methylquinolin-4-ol. Anthraniloyl-CoA + 2 Malonyl-CoA <=> 2-Methylquinolin-4-ol + 3 CO2 + 3 CoA (R12049, EC 2.3.1.-). Catalysed by acyl carrier protein: acpP (JCM14722_12550).
- Indoleglycerol phosphate <=> Indole. Indoleglycerol phosphate <=> Indole + D-Glyceraldehyde 3-phosphate (R02340, EC 4.2.1.20). Catalysed by tryptophan synthase alpha chain: trpA; tryptophan synthase beta chain: trpB-2; tryptophan synthase beta chain: trpB2.
- L-Methionine <=> S-Adenosyl-L-methionine. Orthophosphate + Diphosphate + S-Adenosyl-L-methionine <=> ATP + L-Methionine + H2O (R00177, EC 2.5.1.6). Catalysed by S-adenosylmethionine synthetase: metK (JCM14722_26450).
- Chorismate <=> Prephenate (R01715, EC 5.4.99.5). Catalysed by chorismate mutase / prephenate dehydratase: JCM14722_26360.
- Prephenate <=> Phenylpyruvate. Prephenate <=> Phenylpyruvate + H2O + CO2 (R01373, EC 4.2.1.51). Catalysed by chorismate mutase / prephenate dehydratase: JCM14722_26360.
- Phenylpyruvate <=> L-Phenylalanine. L-Phenylalanine + 2-Oxoglutarate <=> Phenylpyruvate + L-Glutamate (R00694, EC 2.6.1.1, 2.6.1.9). Catalysed by aspartate aminotransferase: aspB (JCM14722_21280); histidinol-phosphate aminotransferase: hisC; aspartate aminotransferase: JCM14722_13380.
- L-Arogenate <=> L-Phenylalanine. L-Arogenate <=> L-Phenylalanine + H2O + CO2 (R00691, EC 4.2.1.51). Catalysed by chorismate mutase / prephenate dehydratase: JCM14722_26360.
- trans,trans-Farnesyl diphosphate <=> di-trans,poly-cis-Undecaprenyl diphosphate. trans,trans-Farnesyl diphosphate + 8 Isopentenyl diphosphate <=> di-trans,poly-cis-Undecaprenyl diphosphate + 8 Diphosphate (R06447, EC 2.5.1.31). Catalysed by undecaprenyl diphosphate synthase: uppS (JCM14722_29090).
- trans,trans-Farnesyl diphosphate <=> all-trans-Octaprenyl diphosphate. trans,trans-Farnesyl diphosphate + 5 Isopentenyl diphosphate <=> all-trans-Octaprenyl diphosphate + 5 Diphosphate (R09248, EC 2.5.1.90). Catalysed by octaprenyl-diphosphate synthase: ispB (JCM14722_13690).

This pathway is Biosynthesis of secondary metabolites - Pseudodesulfovibrio portus.
KEGG pathway ppor01110
Class: Pathway map
